Model Exported from COBRA Toolbox (emilpaulitz/PCM): MetaCyc:selenate reduction
Organism: an organism or community that the file does not name
3 reactions and 3 genes.

reaction | equation | compartment | EC | gene rule | PMID
ATP:selenate adenylyltransferase | Adenosine 5-triphosphate + H+, proton + Selenate → Diphosphate, Pyrophosphate + Adenylyl selenate | chloroplast | - | ATAre_1_3G31960 | -
ATP:selenate adenylyltransferase | Adenosine 5-triphosphate + H+, proton + Selenate → Diphosphate, Pyrophosphate + Adenylyl selenate | chloroplast | - | ATAre_1_4G21620 | -
ATP:selenate adenylyltransferase | Adenosine 5-triphosphate + H+, proton + Selenate → Diphosphate, Pyrophosphate + Adenylyl selenate | chloroplast | - | ATAre_1_5G42220 | -

Genes: ATAre_1_3G31960, ATAre_1_4G21620, ATAre_1_5G42220